One subsystem of filtered-Reactions.tbl (DriesClose/Validation-PaRMMoSaHN), a genome-scale metabolic model of an organism or community that the file does not name: 3 reactions and 1 gene.

- 2-Oxoglutarate + L-Leucine <-> L-Glutamate + 4MOP in the cytosol. L-Leucine:2-oxoglutarate aminotransferase (EC 2.6.1.42), encoded by BPNJPA_04765.
- 2-Oxoglutarate + L-Valine <-> L-Glutamate + 3-Methyl-2-oxobutanoate in the cytosol. L-Valine:2-oxoglutarate aminotransferase (EC 2.6.1.42), encoded by BPNJPA_04765.
- 2-Oxoglutarate + L-Isoleucine <-> L-Glutamate + 3MOP in the cytosol. L-Isoleucine:2-oxoglutarate aminotransferase (EC 2.6.1.42), encoded by BPNJPA_04765.

Subsystem: L-isoleucine degradation I